# Valine, leucine and isoleucine biosynthesis - Arthrobacter sp. YN
KEGG pathway arn00290
Organism: Arthrobacter sp. YN (Prokaryotes > Bacteria > Actinomycetota > Arthrobacter)
Projected from a reference pathway through KEGG orthologs, so not all of it need apply to this organism.
Only part of this genome's gene assignments is listed here.
Class: Metabolism > Amino acid metabolism

Valine/isoleucine biosynthesis, pyruvate => valine / 2-oxobutanoate => isoleucine (module M00019, complete in this genome)
1. Pyruvate => (S)-2-Acetolactate. (S)-2-Acetolactate + CO2 <=> 2 Pyruvate (R00226, EC 2.2.1.6). Catalysed by acetolactate synthase I/II/III large subunit: CGK93_05470, CGK93_14690; acetolactate synthase I/III small subunit: CGK93_14685.
2. (S)-2-Acetolactate <=> 3-Hydroxy-3-methyl-2-oxobutanoic acid (R05071, EC 1.1.1.86). Catalysed by ketol-acid reductoisomerase: CGK93_14680.
3. 3-Hydroxy-3-methyl-2-oxobutanoic acid <=> (R)-2,3-Dihydroxy-3-methylbutanoate. (R)-2,3-Dihydroxy-3-methylbutanoate + NADP+ <=> 3-Hydroxy-3-methyl-2-oxobutanoic acid + NADPH + H+ (R04440, EC 1.1.1.86). Catalysed by ketol-acid reductoisomerase: CGK93_14680.
  Alternative to steps 2-3: (S)-2-Acetolactate => (R)-2,3-Dihydroxy-3-methylbutanoate. (R)-2,3-Dihydroxy-3-methylbutanoate + NADP+ <=> (S)-2-Acetolactate + NADPH + H+ (R04439, EC 1.1.1.86). Catalysed by ketol-acid reductoisomerase: CGK93_14680.
4. (R)-2,3-Dihydroxy-3-methylbutanoate => 3-Methyl-2-oxobutanoic acid. (R)-2,3-Dihydroxy-3-methylbutanoate <=> 3-Methyl-2-oxobutanoic acid + H2O (R04441, EC 4.2.1.9). Catalysed by dihydroxy-acid dehydratase: CGK93_01935, ilvD (CGK93_14695).
5. 3-Methyl-2-oxobutanoic acid => L-Valine. L-Valine + 2-Oxoglutarate <=> 3-Methyl-2-oxobutanoic acid + L-Glutamate (R01214, EC 2.6.1.42). Catalysed by branched-chain amino acid aminotransferase: CGK93_14630.
6. New starting compound: 2-Oxobutanoate => (S)-2-Aceto-2-hydroxybutanoate. Pyruvate + 2-Oxobutanoate <=> (S)-2-Aceto-2-hydroxybutanoate + CO2 (R08648, EC 2.2.1.6). Catalysed by acetolactate synthase I/II/III large subunit: CGK93_05470, CGK93_14690; acetolactate synthase I/III small subunit: CGK93_14685.
7. (S)-2-Aceto-2-hydroxybutanoate <=> (R)-3-Hydroxy-3-methyl-2-oxopentanoate (R05069, EC 1.1.1.86). Catalysed by ketol-acid reductoisomerase: CGK93_14680.
8. (R)-3-Hydroxy-3-methyl-2-oxopentanoate <=> (R)-2,3-Dihydroxy-3-methylpentanoate. (R)-2,3-Dihydroxy-3-methylpentanoate + NADP+ <=> (R)-3-Hydroxy-3-methyl-2-oxopentanoate + NADPH + H+ (R05068, EC 1.1.1.86). Catalysed by ketol-acid reductoisomerase: CGK93_14680.
9. (R)-2,3-Dihydroxy-3-methylpentanoate => (S)-3-Methyl-2-oxopentanoic acid. (R)-2,3-Dihydroxy-3-methylpentanoate <=> (S)-3-Methyl-2-oxopentanoic acid + H2O (R05070, EC 4.2.1.9). Catalysed by dihydroxy-acid dehydratase: CGK93_01935, ilvD.
10. (S)-3-Methyl-2-oxopentanoic acid => L-Isoleucine. L-Isoleucine + 2-Oxoglutarate <=> (S)-3-Methyl-2-oxopentanoic acid + L-Glutamate (R02199, EC 2.6.1.42). Catalysed by branched-chain amino acid aminotransferase: CGK93_14630.

Leucine biosynthesis, 2-oxoisovalerate => 2-oxoisocaproate (module M00432, complete in this genome)
1. 3-Methyl-2-oxobutanoic acid + Acetyl-CoA => alpha-Isopropylmalate. alpha-Isopropylmalate + CoA <=> Acetyl-CoA + 3-Methyl-2-oxobutanoic acid + H2O (R01213, EC 2.3.3.13). Catalysed by 2-isopropylmalate synthase: leuA (CGK93_12980).
2. alpha-Isopropylmalate <=> (2R,3S)-3-Isopropylmalate. alpha-Isopropylmalate <=> 2-Isopropylmaleate + H2O (R03968, EC 4.2.1.33). Catalysed by 3-isopropylmalate/(R)-2-methylmalate dehydratase large subunit: leuC (CGK93_14575); 3-isopropylmalate/(R)-2-methylmalate dehydratase small subunit: leuD (CGK93_10105), leuD (CGK93_14570). Then: (2R,3S)-3-Isopropylmalate <=> 2-Isopropylmaleate + H2O (R04001, EC 4.2.1.33). Catalysed by 3-isopropylmalate/(R)-2-methylmalate dehydratase large subunit: leuC; 3-isopropylmalate/(R)-2-methylmalate dehydratase small subunit: leuD.
3. (2R,3S)-3-Isopropylmalate => 4-Methyl-2-oxopentanoate. (2R,3S)-3-Isopropylmalate + NAD+ <=> (2S)-2-Isopropyl-3-oxosuccinate + NADH + H+ (R04426, EC 1.1.1.85). Catalysed by 3-isopropylmalate dehydrogenase: CGK93_14635. Then: 4-Methyl-2-oxopentanoate + CO2 <=> (2S)-2-Isopropyl-3-oxosuccinate (R01652). Non-enzymatic.

Isoleucine biosynthesis, pyruvate => 2-oxobutanoate (module M00535, partly present)
1. Pyruvate => (R)-2-Methylmalate. Reaction R07399.
2. (R)-2-Methylmalate => 2-Methylmaleate. (R)-2-Methylmalate <=> 2-Methylmaleate + H2O (R03896, EC 4.2.1.35). Catalysed by 3-isopropylmalate/(R)-2-methylmalate dehydratase large subunit: leuC; 3-isopropylmalate/(R)-2-methylmalate dehydratase small subunit: leuD.
3. 2-Methylmaleate => D-erythro-3-Methylmalate. 2-Methylmaleate + H2O <=> D-erythro-3-Methylmalate (R03898, EC 4.2.1.35). Catalysed by 3-isopropylmalate/(R)-2-methylmalate dehydratase large subunit: leuC; 3-isopropylmalate/(R)-2-methylmalate dehydratase small subunit: leuD.
4. D-erythro-3-Methylmalate => 2-Oxobutanoate. 2-Oxobutanoate + CO2 + NADH + H+ <=> D-erythro-3-Methylmalate + NAD+ (R00994, EC 1.1.1.85). Catalysed by 3-isopropylmalate dehydrogenase: CGK93_14635.

Further reactions
  L-Threonine => 2-Oxobutanoate. L-Threonine <=> 2-Oxobutanoate + Ammonia (R00996, EC 4.3.1.19). Catalysed by threonine dehydratase: CGK93_06765, CGK93_20850.
  3-Methyl-2-oxobutanoic acid <=> L-Valine. L-Valine + Pyruvate <=> 3-Methyl-2-oxobutanoic acid + L-Alanine (R01215, EC 2.6.1.66). Catalysed by alanine-synthesizing transaminase: CGK93_16190, CGK93_20305.
  L-Leucine <=> 4-Methyl-2-oxopentanoate. L-Leucine + 2-Oxoglutarate <=> 4-Methyl-2-oxopentanoate + L-Glutamate (R01090, EC 2.6.1.42). Catalysed by branched-chain amino acid aminotransferase: CGK93_14630.

Modules complete in this genome
  Valine/isoleucine biosynthesis, pyruvate => valine / 2-oxobutanoate => isoleucine (M00019)
  Isoleucine biosynthesis, threonine => 2-oxobutanoate => isoleucine (M00570)
  Leucine biosynthesis, 2-oxoisovalerate => 2-oxoisocaproate (M00432)
